MetaCyc:polyisoprenoid biosynthesis in Arabidopsis thaliana
Subsystem of Model Exported from COBRA Toolbox (emilpaulitz/PCM), a genome-scale metabolic model of Arabidopsis thaliana. It holds 7 reactions and 8 genes.

1. (2E,6E)-farnesyl diphosphate synthase (FPPS_h_EXP_1), EC 2.5.1.10
   [PR0101] Isopentenyl_diphosphate + Geranyl_diphosphate + 22.0499 prot_Q9LRR0 -> Diphosphate, Pyrophosphate + [PR010301] trans_trans-Farnesyl_diphosphate  (chloroplast)
   Genes: AT3G14510 [At3g14510]
   Rhea 19361, 19362; KEGG R02003; MetaNetX MNXR198625

2. (2E,6E)-farnesyl diphosphate synthase (FPPS_h_EXP_2), EC 2.5.1.10
   [PR0101] Isopentenyl_diphosphate + Geranyl_diphosphate + 21.9235 prot_Q9LUE1 -> Diphosphate, Pyrophosphate + [PR010301] trans_trans-Farnesyl_diphosphate  (chloroplast)
   Genes: AT3G14530 [At3g14530]
   Rhea 19361, 19362; KEGG R02003; MetaNetX MNXR198625

3. (2E,6E)-farnesyl diphosphate synthase (FPPS_h_EXP_3), EC 2.5.1.10
   [PR0101] Isopentenyl_diphosphate + Geranyl_diphosphate + 22.0204 prot_Q9LUD9 -> Diphosphate, Pyrophosphate + [PR010301] trans_trans-Farnesyl_diphosphate  (chloroplast)
   Genes: GGPS3 [At3g14550]
   Rhea 19361, 19362; KEGG R02003; MetaNetX MNXR198625

4. (2E,6E)-farnesyl diphosphate synthase (FPPS_h_EXP_4), EC 2.5.1.10
   [PR0101] Isopentenyl_diphosphate + Geranyl_diphosphate + 21.8265 prot_Q9LIA0 -> Diphosphate, Pyrophosphate + [PR010301] trans_trans-Farnesyl_diphosphate  (chloroplast)
   Genes: AT3G29430 [At3g29430]
   Rhea 19361, 19362; KEGG R02003; MetaNetX MNXR198625

5. (2E,6E)-farnesyl diphosphate synthase (FPPS_h_EXP_5), EC 2.5.1.10
   [PR0101] Isopentenyl_diphosphate + Geranyl_diphosphate + 22.0726 prot_Q9LHR4 -> Diphosphate, Pyrophosphate + [PR010301] trans_trans-Farnesyl_diphosphate  (chloroplast)
   Genes: AT3G32040 [At3g32040]
   Rhea 19361, 19362; KEGG R02003; MetaNetX MNXR198625

6. (2E,6E)-farnesyl diphosphate synthase (FPPS_h_EXP_6), EC 2.5.1.10
   [PR0101] Isopentenyl_diphosphate + Geranyl_diphosphate + 19.9484 prot_Q39108 + 21.1961 prot_Q9ZU77 -> Diphosphate, Pyrophosphate + [PR010301] trans_trans-Farnesyl_diphosphate  (chloroplast)
   Genes: AT2G18620 [At2g18620] and GGR [At4g38460]
   Rhea 19361, 19362; KEGG R02003; MetaNetX MNXR198625

7. (2E,6E)-farnesyl diphosphate synthase (FPPS_h_EXP_7), EC 2.5.1.10
   [PR0101] Isopentenyl_diphosphate + Geranyl_diphosphate + 22.7744 prot_P34802 + 19.9484 prot_Q39108 -> Diphosphate, Pyrophosphate + [PR010301] trans_trans-Farnesyl_diphosphate  (chloroplast)
   Genes: GGPS1 [At4g36810] and GGR [At4g38460]
   Rhea 19361, 19362; KEGG R02003; MetaNetX MNXR198625

Genes: AT3G14510, AT3G14530, GGPS3, AT3G29430, AT3G32040, AT2G18620, GGR, GGPS1